SRR9274592.asm1 (Gibbons-Lab/2021_microbiome_course_data): Alginate biosynthesis
Organism: an organism or community that the file does not name
4 reactions and 2 genes.
The model file names no subsystems; reactions are grouped by the subsystem or pathway that their identifiers have in BiGG, VMH, KEGG or MetaCyc, so a group may be only a fragment of its pathway.

1. GDP mannose 6 dehydrogenase (GDPMANNDH)
   GDP-D-mannose + H2O + 2 NAD+ → GDP D mannuronate + 3 H+ + 2 NADH  (cytosol)
   Genes: k141_15_12

2. Prealginate biosynthesis from KT2440 (PALGSKT)
   5 GDP D mannuronate [cytosol] + H2O [cytosol] → 5 GDP [cytosol] + 5 H+ [periplasm] + Prealginate KT2440 beta 1 4 linked copolymers of beta D mannuronic acid 5 units [periplasm]

3. O Acetylation of Alginate  5 units   acetyl coa dependent (ALGAC5)
   5 Acetyl-CoA [cytosol] + Prealginate KT2440 beta 1 4 linked copolymers of beta D mannuronic acid 5 units [periplasm] → Alginate 5 units of D mannuronate completelly acetylated [periplasm] + 5 CoA [cytosol]
   Genes: k141_149_8

4. Alginate secretion  AlgE dependent (ALGSex6)
   Alginate 5 units of D mannuronate completelly acetylated [periplasm] → Alginate 5 units of D mannuronate completelly acetylated [extracellular space]

Genes: k141_149_8, k141_15_12